1340842.3 (emmamglass/PATHGENN): Taurine and hypotaurine metabolism
Organism: Campylobacter jejuni subsp. jejuni str. RM3420
3 reactions and 4 genes.
The model file names no subsystems; reactions are grouped by the subsystem or pathway that their identifiers have in BiGG, VMH, KEGG or MetaCyc, so a group may be only a fragment of its pathway.
The model names genes by KEGG entries, such as cji:CJSA_0652. These are probably homologs, not this organism's own genes.

- Phosphate + Acetyl-CoA ⇌ Acetylphosphate + CoA in the cytosol. Acetyl-Coa:Phosphate Acetyltransferase (EC 2.3.1.8), encoded by cji:CJSA_0652.
- ATP + Acetate ⇌ ADP + Acetylphosphate in the cytosol. Acetate Kinase (Ec:2.7.2.1) (EC 2.7.2.15), encoded by cjn:ICDCCJ07001_626.
- Taurine + (5-L-Glutamyl)-peptide ⇌ 5-Glutamyl-taurine + Peptide in the cytosol. (5-L-Glutamyl)-Peptide:Taurine 5-Glutamyltransferase (EC 2.3.2.2), encoded by ccol:BN865_04090c or cjm:CJM1_0038.